Bisphenol degradation in Thermotoga petrophila (strain RKU-1 / ATCC BAA-488 / DSM 13995)
Subsystem of Path2Models BMID000000142040, a genome-scale metabolic model of Thermotoga petrophila (strain RKU-1 / ATCC BAA-488 / DSM 13995). It holds 1 reaction and 2 genes.
The model assigns no subsystems; reactions are grouped by the KEGG pathway of their KEGG reaction, so a group may be only a fragment of its pathway. Arrows are two-way because the pipeline did not curate directions.

reaction | equation | compartment | EC | gene rule | PMID
R06891 | H(+) + NADH(2-) + 4'-hydroxyacetophenone <-> 4-(1-hydroxyethyl)phenol + NAD(+) | intracellular | 1.1.1.- | Tpet_0107 or Tpet_0508 | -